Lipopolysaccharide Biosynthesis / Recycling in Vibrio alginolyticus NBRC 15630 = ATCC 17749
Subsystem of KBase model GCF_000354175.2, a genome-scale metabolic model of Vibrio alginolyticus NBRC 15630 = ATCC 17749. It holds 10 reactions.
The model file names no subsystems; reactions are grouped by the subsystem or pathway that their identifiers have in BiGG, VMH, KEGG or MetaCyc, so a group may be only a fragment of its pathway.

1. LPS heptose kinase I (LPS core synthesis)
   ATP + heptosyl-heptosyl-kdo2-lipidA → ADP + 4 H+ + phospho-heptosyl-heptosyl-kdo2-lipidA  (cytosol)

2. heptosyltransferase III (LPS core synthesis)
   ADP-L-glycero-D-manno-heptose + phospho-heptosyl-heptosyl-kdo2-lipidA → ADP + heptosyl-phospho-heptosyl-heptosyl-kdo2-lipidA  (cytosol)

3. LPS heptose kinase II (LPS core synthesis)
   ATP + heptosyl-phospho-heptosyl-heptosyl-kdo2-lipidA → ADP + H+ + phospho-heptosyl-phospho-heptosyl-heptosyl-kdo2-lipidA  (cytosol)

4. 3-deoxy-D-manno-octulosonic acid transferase III (LPS core biosynthesis)
   CMP-KDO + phospho-heptosyl-phospho-heptosyl-heptosyl-kdo2-lipidA → CMP + H+ + kdo-phospho-heptosyl-phospho-heptosyl-heptosyl-kdo2-lipidA  (cytosol)

5. rhamnosyltransferase I (LPS core biosynthesis)
   4 H+ + dTDP-rhamnose + kdo-phospho-heptosyl-phospho-heptosyl-heptosyl-kdo2-lipidA → dTDP + inner core oligosaccharide lipid A  (cytosol)

6. glucosyltransferase I (LPS core synthesis)
   UDP-glucose + inner core oligosaccharide lipid A → UDP + 4 H+ + glucosyl-inner core oligosaccharide lipid A  (cytosol)

7. galactosyltransferase I (LPS core synthesis)
   UDP-glucose + glucosyl-inner core oligosaccharide lipid A → UDP + galactosyl-glucosyl-inner core oligosaccharide lipid A  (cytosol)

8. glucosyltransferase II (LPS core synthesis)
   UDP-glucose + galactosyl-glucosyl-inner core oligosaccharide lipid A → UDP + glucosyl-galactosyl-glucosyl-inner core oligosaccharide lipid A  (cytosol)

9. glucosyltransferase III (LPS core synthesis)
   UDP-glucose + glucosyl-galactosyl-glucosyl-inner core oligosaccharide lipid A → UDP + glucosyl-glucosyl-galactosyl-glucosyl-inner core oligosaccharide lipid A  (cytosol)

10. heptosyltransferase IV (LPS core synthesis)
   ADP-L-glycero-D-manno-heptose + glucosyl-glucosyl-galactosyl-glucosyl-inner core oligosaccharide lipid A → ADP + core oligosaccharide lipid A  (cytosol)